modelGb8_bin50 (Angione-Lab/XTREAM-WP2-metabolic-modelling): Glycine and Serine Metabolism
Organism: an organism or community that the file does not name
7 reactions and 5 genes.
The model file names no subsystems; reactions are grouped by the subsystem or pathway that their identifiers have in BiGG, VMH, KEGG or MetaCyc, so a group may be only a fragment of its pathway.

reaction | equation | compartment | EC | gene rule | PMID
AHGDx: (S)-alpha-hydroxyglutarate dehydrogenase | (S)-2-Hydroxyglutarate + NAD+ <=> 2-Oxoglutarate + H+ + NADH | cytosol | 1.1.1.272, 1.1.1.399 | NODE_28796_length_4050_cov_15_112641 | -
GHMT2r: Glycine hydroxymethyltransferase, reversible | L-Serine + 5,6,7,8-Tetrahydrofolate <=> Glycine + H2O + 5,10-Methylenetetrahydrofolate | cytosol | 2.1.2.1 | - | -
GLYAT: Glycine C-acetyltransferase | Acetyl-CoA + Glycine <=> L-2-Amino-3-oxobutanoate + CoA | cytosol | 2.3.1.29, 2.3.1.37 | NODE_62755_length_2494_cov_15_113161 | -
HSDxi: Homoserine dehydrogenase  NADH   irreversible | L-Aspartate 4-semialdehyde + H+ + NADH => L-Homoserine + NAD+ | cytosol | 1.1.1.3 | - | -
SERD_L: L-serine deaminase | L-Serine => Ammonium + Pyruvate | cytosol | 4.3.1.15, 4.3.1.17, 4.3.1.19 | NODE_64819_length_2442_cov_13_240469 | -
SHGO: S-2-hydroxyglutarate oxidase | (S)-2-Hydroxyglutarate + O2 => 2-Oxoglutarate + Hydrogen peroxide | cytosol | - | NODE_123660_length_1583_cov_13_535340 | -
THRD: L-threonine dehydrogenase | NAD+ + L-Threonine => L-2-Amino-3-oxobutanoate + H+ + NADH | cytosol | 1.1.1.103 | NODE_48626_length_2935_cov_20_857639 | -

Genes: NODE_28796_length_4050_cov_15_112641, NODE_62755_length_2494_cov_15_113161, NODE_64819_length_2442_cov_13_240469, NODE_123660_length_1583_cov_13_535340, NODE_48626_length_2935_cov_20_857639